Nitrogen metabolism in Halobacillus halophilus (strain ATCC 35676 / DSM 2266 / JCM 20832 / NBRC 102448/ NCIMB 2269)
Subsystem of Path2Models BMID000000142604, a genome-scale metabolic model of Halobacillus halophilus (strain ATCC 35676 / DSM 2266 / JCM 20832 / NBRC 102448/ NCIMB 2269). It holds 8 reactions and 11 genes.
The model assigns no subsystems; reactions are grouped by the KEGG pathway of their KEGG reaction, so a group may be only a fragment of its pathway. Arrows are two-way because the pipeline did not curate directions.

1. L-Glutamate:ammonia ligase (ADP-forming) (MNXR32767_i), EC 6.3.1.2
   H(+) + L-glutamine zwitterion + ADP + phosphate <-> NH4(+) + ATP + L-glutamate  (intracellular)
   Genes: HBHAL_3128 or HBHAL_1232 or HBHAL_2829

2. L-Glutamate:NADP+ oxidoreductase (transaminating) (MNXR31609_i), EC 1.4.1.13
   H(+) + 2-oxoglutarate + L-glutamine zwitterion + NADPH <-> NADP(+) + 2 L-glutamate  (intracellular)
   Genes: HBHAL_2643 or HBHAL_4982 or HBHAL_3251 or HBHAL_3308 or HBHAL_2268 or HBHAL_4930

3. L-glutamate:NAD+ oxidoreductase (transaminating) (MNXR31608_i), EC 1.4.1.14
   H(+) + NADH(2-) + 2-oxoglutarate + L-glutamine zwitterion <-> NAD(+) + 2 L-glutamate  (intracellular)
   Genes: HBHAL_2643 or HBHAL_4982 or HBHAL_3251 or HBHAL_3308 or HBHAL_2268 or HBHAL_4930

4. L-glutamate:NAD+ oxidoreductase (deaminating) (MNXR32818_i), EC 1.4.1.2, 1.4.1.3, 1.4.1.4
   H2O + NAD(+) + L-glutamate <-> H(+) + NADH(2-) + NH4(+) + 2-oxoglutarate  (intracellular)
   Genes: HBHAL_3308 or HBHAL_2643 or HBHAL_3251 or HBHAL_4982

5. L-Glutamate:NADP+ oxidoreductase (deaminating) (MNXR33333_i), EC 1.4.1.13, 1.4.1.2, 1.4.1.3, 1.4.1.4
   H2O + NADP(+) + L-glutamate <-> H(+) + NH4(+) + 2-oxoglutarate + NADPH  (intracellular)
   Genes: HBHAL_2643 or HBHAL_3251 or HBHAL_3308 or HBHAL_4982

6. Reduced flavodoxin:dinitrogen oxidoreductase (ATP-hydrolysing) (MNXR59798_i), EC 1.19.6.1
   H2O + ATP + 6 a reduced flavodoxin + dinitrogen <-> 2 NH4(+) + 6 an oxidized flavodoxin + ADP + phosphate  (intracellular)
   Genes: HBHAL_1386

7. reduced ferredoxin:dinitrogen oxidoreductase (ATP-hydrolysing) (MNXR56267_i), EC 1.18.6.1
   8 H(+) + 8 reduced ferredoxin + 16 H2O + 16 ATP + dinitrogen <-> 2 NH4(+) + 8 oxidized ferredoxin + 16 ADP + 16 phosphate + H2  (intracellular)
   Genes: HBHAL_1386

8. ethylnitronate:oxygen 2-oxidoreductase (nitrite-forming) (MNXR59104_i), EC 1.13.12.16
   H(+) + nitrite + H2O + flavin mononucleotide + acetaldehyde <-> FMNH2 + nitroethane + dioxygen  (intracellular)
   Genes: HBHAL_3392